The Consensus Genome-Scale Metabolic Model of Yeast (hongzhonglu/digital_cell_course): Thiamine metabolism
Organism: Saccharomyces cerevisiae S288C
9 reactions and 6 genes.

1. 4-amino-5-hydroxymethyl-2-methylpyrimidine synthetase
   5'-phosphoribosyl-5-aminoimidazole → 4-amino-5-hydroxymethyl-2-methylpyrimidine + glycolaldehyde + H+ + phosphate  (cytoplasm)
   Genes: THI5 [YFL058W]
   MetaNetX MNXR95632
   Note: model.S(601,2491) curated (PR #222)

2. hydroxymethylpyrimidine kinase (ATP), EC 2.7.1.49, 2.7.4.7
   4-amino-5-hydroxymethyl-2-methylpyrimidine + ATP → 4-amino-2-methyl-5-phosphomethylpyrimidine + ADP + H+  (cytoplasm)
   Genes: THI20 [YOL055C] or THI21 [YPL258C] or THI22 [YPR121W]
   KEGG R03471; MetaNetX MNXR100664

3. phosphomethylpyrimidine kinase, EC 2.7.1.49, 2.7.4.7
   4-amino-2-methyl-5-phosphomethylpyrimidine + ATP → 4-amino-2-methyl-5-diphosphomethylpyrimidine + ADP  (cytoplasm)
   Genes: THI20 [YOL055C] or THI21 [YPL258C] or THI22 [YPR121W]
   Evidence: PMID 10383756
   KEGG R04509; MetaNetX MNXR103045

4. thiamine-phosphate diphosphorylase, EC 2.5.1.3, 2.7.1.50
   4-amino-2-methyl-5-diphosphomethylpyrimidine + 4-methyl-5-(2-phosphonooxyethyl)thiazole + H+ → diphosphate + TMP  (cytoplasm)
   Genes: THI6 [YPL214C]
   KEGG R03223; MetaNetX MNXR104908

5. thiamine-phosphate kinase
   ATP + TMP → ADP + TDP  (cytoplasm)
   KEGG R00617; MetaNetX MNXR104907

6. thiaminase
   H2O + thiamine → 4-amino-5-hydroxymethyl-2-methylpyrimidine + 5-(2-hydroxyethyl)-4-methylthiazole + H+  (cytoplasm)
   KEGG R02133; MetaNetX MNXR104901

7. thiazole phosphate synthesis (ribose 5-phosphate)
   H+ + L-cysteine + L-glycine + O-acetyl-L-homoserine + ribose-5-phosphate → 4-methyl-5-(2-phosphonooxyethyl)thiazole + acetate + ammonium + CO2 + gamma-aminobutyrate + 3 H2O + pyruvate  (cytoplasm)
   MetaNetX MNXR104860

8. thiazole phosphate synthesis (xylulose 5-phosphate)
   D-xylulose 5-phosphate + H+ + L-cysteine + L-glycine + O-acetyl-L-homoserine → 4-methyl-5-(2-phosphonooxyethyl)thiazole + acetate + ammonium + CO2 + gamma-aminobutyrate + 3 H2O + pyruvate  (cytoplasm)
   MetaNetX MNXR104859

9. L-cysteine:sulfur-acceptor sulfurtransferase, EC 2.8.1.7
   (sulfur carrier)-H + L-cysteine ⇌ L-alanine + (sulfur carrier)-SH  (mitochondrion)
   Genes: NFS1 [YCL017C]
   KEGG R11528; MetaNetX MNXR114822
   Note: added after new annotation (PR #142)